Alanine, aspartate and glutamate metabolism in Ligilactobacillus salivarius
Subsystem of Lactobacillus salivarius strain AH4231 (Tjmoutinho/Lactobacillus), a genome-scale metabolic model of Ligilactobacillus salivarius. It holds 12 reactions and 15 genes.
The model file names no subsystems; reactions are grouped by the subsystem or pathway that their identifiers have in BiGG, VMH, KEGG or MetaCyc, so a group may be only a fragment of its pathway.

1. Succinate-semialdehyde:NADP+ oxidoreductase, EC 1.2.1.16, 1.2.1.79
   H2O + NADP + 4-Oxobutanoate => NADPH + Succinate + 2 H+  (cytosol)
   Genes: 1624__SBML_DOTGSBML_DOT__peg_._1320

2. N-Acetyl-L-aspartate amidohydrolase, EC 3.5.1.15
   H2O + N-Acetyl-L-aspartate <=> Acetate + L-Aspartate  (cytosol)
   Genes: 1624__SBML_DOTGSBML_DOT__peg_._1551 or 1624__SBML_DOTGSBML_DOT__peg_._1836

3. L-Aspartate:ammonia ligase (AMP-forming), EC 6.3.1.1, 6.3.5.4
   ATP + NH3 + L-Aspartate => PPi + AMP + 2 H+ + L-Asparagine  (cytosol)
   Genes: 1624__SBML_DOTGSBML_DOT__peg_._1066

4. L-Asparagine amidohydrolase, EC 3.5.1.1, 3.5.1.38
   H2O + L-Asparagine => NH3 + L-Aspartate  (cytosol)
   Genes: 1624__SBML_DOTGSBML_DOT__peg_._1238 or 1624__SBML_DOTGSBML_DOT__peg_._1341

5. L-Aspartate:2-oxoglutarate aminotransferase, EC 2.6.1.1
   2-Oxoglutarate + L-Aspartate <=> L-Glutamate + Oxaloacetate  (cytosol)
   Genes: 1624__SBML_DOTGSBML_DOT__peg_._153 or 1624__SBML_DOTGSBML_DOT__peg_._1539 or 1624__SBML_DOTGSBML_DOT__peg_._654

6. L-Glutamate:ammonia ligase (ADP-forming), EC 6.3.1.2
   ATP + NH3 + L-Glutamate => ADP + Phosphate + L-Glutamine + H+  (cytosol)
   Genes: 1624__SBML_DOTGSBML_DOT__peg_._479

7. L-Glutamate:NADP+ oxidoreductase (deaminating), EC 1.4.1.3, 1.4.1.4
   H2O + NADP + L-Glutamate <=> NADPH + NH3 + 2-Oxoglutarate + H+  (cytosol)
   Genes: 1624__SBML_DOTGSBML_DOT__peg_._1319

8. L-Citrulline:L-aspartate ligase (AMP-forming), EC 6.3.4.5
   ATP + L-Aspartate + Citrulline <=> PPi + AMP + 2 H+ + L-Argininosuccinate  (cytosol)
   Genes: 1624__SBML_DOTGSBML_DOT__peg_._213

9. 2-(Nomega-L-arginino)succinate arginine-lyase (fumarate-forming), EC 4.3.2.1
   L-Argininosuccinate <=> L-Arginine + Fumarate  (cytosol)
   Genes: 1624__SBML_DOTGSBML_DOT__peg_._212

10. Succinate-semialdehyde:NAD+ oxidoreductase, EC 1.2.1.16, 1.2.1.24
   H2O + NAD + 4-Oxobutanoate => NADH + Succinate + 2 H+  (cytosol)
   Genes: 1624__SBML_DOTGSBML_DOT__peg_._1320

11. Carbon-dioxide:ammonia ligase (ADP-forming,carbamate-phosphorylating), EC 6.3.4.16, 6.3.4.16-
   H2O + 2 ATP + CO2 + NH3 <=> 2 ADP + Phosphate + 3 H+ + Carbamoylphosphate  (cytosol)
   Genes: 1624__SBML_DOTGSBML_DOT__peg_._248

12. L-Alanine:NAD+ oxidoreductase (deaminating), EC 1.4.1.1
   H2O + NAD + L-Alanine <=> NADH + NH3 + Pyruvate + H+  (cytosol)
   Genes: 1624__SBML_DOTGSBML_DOT__peg_._2130